Glyoxylate and dicarboxylate metabolism in Corynebacterium jeikeium
Subsystem of 38289.55 (emmamglass/PATHGENN), a genome-scale metabolic model of Corynebacterium jeikeium. It holds 8 reactions and 21 genes.
The model file names no subsystems; reactions are grouped by the subsystem or pathway that their identifiers have in BiGG, VMH, KEGG or MetaCyc, so a group may be only a fragment of its pathway.
Gene identifiers with a prefix, such as sge:DWG14_01693, appear to be sequence matches in KEGG and can belong to other species.

reaction | equation | compartment | EC | gene rule | PMID
CAT | 2 H2O2 => 2 H2O + O2 | cytosol | 1.11.1.21, 1.11.1.6 | sge:DWG14_01693 or coa:DR71_1262 or rsa:RSal33209_0845 | -
Phosphoglycolate Phosphatase, Glyoxysomal | 2-Phosphoglycolate + H2O => Glycolate + Phosphate | cytosol | 3.1.3.18 | cmd:B841_01015 or coa:DR71_371 or cgy:CGLY_10085 | -
(S)-2-Hydroxy-Acid Oxidase | O2 + Glycolate => H2O2 + Glyoxalate | cytosol | 1.1.3.15 | psl:Psta_2647 or dov:DSCO28_47740 or chl:Chy400_1255 | -
ICL | D-threo-Isocitric acid <=> Succinate + Glyoxalate | cytosol | 4.1.3.1 | coa:DR71_1334 | -
Formyltetrahydrofolate Hydrolase | H2O + 10-Formyltetrahydrofolate <=> Formate + H+ + Tetrahydrofolate | cytosol | 3.5.1.10 | coa:DR71_1344 or nmo:Nmlp_1672 | -
Aminomethyltransferase | Glycine + NAD + Tetrahydrofolate <=> NADH + CO2 + NH3 + 5-10-Methylenetetrahydrofolate | cytosol | 1.4.4.2, 1.8.1.4, 2.1.2.10 | naj:B1756_10535 or tpe:Tpen_1824 or kos:KORDIASMS9_03088 or coa:DR71_1332 or dru:Desru_3401 or coa:DR71_633 or cml:BN424_1370 | -
(2S)-ethylmalonyl-CoA epimerase | Ethylmalonyl-CoA <=> (2R)-ethylmalonyl-CoA | cytosol | 5.1.99.1 | coa:DR71_1882 | -
Hydroxypyruvate Aldose-Ketose-Isomerase | Hydroxypyruvate <=> Tartronate semialdehyde | cytosol | 5.3.1.22 | coa:DR71_1934 | -

Genes: naj:B1756_10535, tpe:Tpen_1824, kos:KORDIASMS9_03088, coa:DR71_1332, dru:Desru_3401, coa:DR71_633, cml:BN424_1370, sge:DWG14_01693, coa:DR71_1262, rsa:RSal33209_0845, cmd:B841_01015, coa:DR71_371, cgy:CGLY_10085, coa:DR71_1344, nmo:Nmlp_1672, coa:DR71_1334, psl:Psta_2647, dov:DSCO28_47740, chl:Chy400_1255, coa:DR71_1882, coa:DR71_1934